Purine metabolism in Streptococcus pyogenes M1 GAS
Subsystem of Streptococcus_pyogenes_M1_GAS_SEED_model (yw595/SEED), a genome-scale metabolic model of Streptococcus pyogenes M1 GAS. It holds 9 reactions and 6 genes.
The model file names no subsystems; reactions are grouped by the subsystem or pathway that their identifiers have in BiGG, VMH, KEGG or MetaCyc, so a group may be only a fragment of its pathway.

reaction | equation | compartment | EC | gene rule | PMID
Ribonucleotide reductase: GDP | GDP + trdrd -> H2O + dGDP + trdox | cytosol | 1.17.4.1 | peg.1525 | -
ATP pyrophosphate-lyase (cyclizing) | ATP -> PPi + cAMP | cytosol | 4.6.1.1 | peg.855 | -
ATP:GTP 3'-pyrophosphotransferase | ATP + GTP <-> AMP + Guanosine 5'-triphosphate,3'-diphosphate | cytosol | 2.7.6.5 | (peg.1523) or (peg.649) or (peg.856) | -
Ribonucleotide reductase: GTP | GTP + trdrd -> H2O + dGTP + trdox | cytosol | 1.17.4.2 | peg.1611 | -
Ribonucleotide reductase: ADP | ADP + trdrd -> H2O + dADP + trdox | cytosol | 1.17.4.1 | peg.1525 | -
Ribonucleotide reductase: ATP | ATP + trdrd -> H2O + dATP + trdox | cytosol | 1.17.4.2 | peg.1611 | -
ATP phosphohydrolase (protein-secreting) | H2O + ATP -> ADP + Phosphate + H+ | cytosol | 3.6.1.3 | none (spontaneous) | -
rxn04457 | H+ + 5-Hydroxy-2-oxo-4-ureido-2,5-dihydro-1H-imidazole-5-carboxylate -> CO2 + (R)-Allantoin | cytosol | - | none (spontaneous) | -
rxn04456 | H+ + 5-Hydroxy-2-oxo-4-ureido-2,5-dihydro-1H-imidazole-5-carboxylate -> CO2 + Allantoin | cytosol | 4.1.1.- | none (spontaneous) | -